ecModel_batch (SysBioChalmers/EnzymeConstrained_humanModels): O-glycan metabolism
Organism: Homo sapiens
38 reactions and 21 genes.

1. (arm)
   L-serine + UDP-N-acetyl-D-galactosamine => pmet_HMR_7436  (Golgi apparatus)
   Genes: GALNT7 or GALNT18 or GALNT6 or GALNT1 or GALNT2 or GALNT14 or GALNT10 or GALNTL6 or GALNT9 or GALNT17 or GALNT4

2. (No1)
   pmet_HMR_7436 [Golgi apparatus] + 8.0051e-05 prot_Q86SF2 [extracellular] => H+ [Golgi apparatus] + Tn-antigen [Golgi apparatus] + UDP [Golgi apparatus]
   Genes: GALNT7

3. (No1)
   Tn-antigen [Golgi apparatus] + UDP-N-acetylglucosamine [Golgi apparatus] + 3.9739 prot_Q6ZMB0 [extracellular] => core 3 [Golgi apparatus] + H+ [Golgi apparatus] + UDP [Golgi apparatus]
   Genes: B3GNT6

4. (No1)
   core 3 [Golgi apparatus] + UDP-N-acetylglucosamine [Golgi apparatus] + 0.42889 prot_O95395 [extracellular] => core 4 [Golgi apparatus] + H+ [Golgi apparatus] + UDP [Golgi apparatus]
   Genes: GCNT3

5. (arm)
   Tn-antigen + UDP-N-acetylglucosamine => pmet_HMR_7180  (Golgi apparatus)
   Genes: GCNT4 or GCNT1

6. (No1)
   pmet_HMR_7180 [Golgi apparatus] + 0.42889 prot_Q9P109 [extracellular] => G00031 [Golgi apparatus] + UDP [Golgi apparatus]
   Genes: GCNT4

7. (No1)
   G00031 [Golgi apparatus] + UDP-galactose [Golgi apparatus] + 5.4616e-08 prot_O43286 [extracellular] => G00032 [Golgi apparatus] + UDP [Golgi apparatus]
   Genes: B4GALT5

8. (No2)
   pmet_HMR_7180 [Golgi apparatus] + 0.42889 prot_Q02742 [extracellular] => G00031 [Golgi apparatus] + UDP [Golgi apparatus]
   Genes: GCNT1

9. (arm)
   Tn-antigen + UDP-galactose => pmet_HMR_7438  (Golgi apparatus)
   Genes: C1GALT1 or C1GALT1C1

10. (No1)
   pmet_HMR_7438 [Golgi apparatus] + 119.048 prot_Q9NS00 [extracellular] => H+ [Golgi apparatus] + T-antigen [Golgi apparatus] + UDP [Golgi apparatus]
   Genes: C1GALT1

11. (arm)
   CMP-N-acetylneuraminate + T-antigen => pmet_HMR_7171  (Golgi apparatus)
   Genes: ST3GAL1 or ST3GAL4 or ST3GAL2

12. (No1)
   pmet_HMR_7171 [Golgi apparatus] + 8.6806e-06 prot_Q11201 [extracellular] => CMP [Golgi apparatus] + H+ [Golgi apparatus] + sialyl-T antigen [Golgi apparatus]
   Genes: ST3GAL1

13. (No2)
   pmet_HMR_7171 [Golgi apparatus] + 0.00047081 prot_Q11206 [extracellular] => CMP [Golgi apparatus] + H+ [Golgi apparatus] + sialyl-T antigen [Golgi apparatus]
   Genes: ST3GAL4

14. (No3)
   pmet_HMR_7171 [Golgi apparatus] + 8.6806e-06 prot_Q16842 [extracellular] => CMP [Golgi apparatus] + H+ [Golgi apparatus] + sialyl-T antigen [Golgi apparatus]
   Genes: ST3GAL2

15. (arm)
   T-antigen + UDP-N-acetylglucosamine => pmet_HMR_7440  (Golgi apparatus)
   Genes: GCNT4 or GCNT1

16. (No1)
   0.42889 prot_Q9P109 [extracellular] + pmet_HMR_7440 [Golgi apparatus] => core 2 [Golgi apparatus] + H+ [Golgi apparatus] + UDP [Golgi apparatus]
   Genes: GCNT4

17. (No2)
   0.42889 prot_Q02742 [extracellular] + pmet_HMR_7440 [Golgi apparatus] => core 2 [Golgi apparatus] + H+ [Golgi apparatus] + UDP [Golgi apparatus]
   Genes: GCNT1

18. (No2)
   pmet_HMR_7438 [Golgi apparatus] + 119.048 prot_Q96EU7 [extracellular] => H+ [Golgi apparatus] + T-antigen [Golgi apparatus] + UDP [Golgi apparatus]
   Genes: C1GALT1C1

19. (No1)
   Tn-antigen [Golgi apparatus] + UDP-N-acetylglucosamine [Golgi apparatus] + 0.42889 prot_Q02742 [extracellular] => core 6 [Golgi apparatus] + H+ [Golgi apparatus] + UDP [Golgi apparatus]
   Genes: GCNT1

20. (No2)
   pmet_HMR_7436 [Golgi apparatus] + 8.0051e-05 prot_Q6P9A2 [extracellular] => H+ [Golgi apparatus] + Tn-antigen [Golgi apparatus] + UDP [Golgi apparatus]
   Genes: GALNT18

21. (No3)
   pmet_HMR_7436 [Golgi apparatus] + 8.0051e-05 prot_Q8NCL4 [extracellular] => H+ [Golgi apparatus] + Tn-antigen [Golgi apparatus] + UDP [Golgi apparatus]
   Genes: GALNT6

22. (No4)
   pmet_HMR_7436 [Golgi apparatus] + 8.0051e-05 prot_Q10472 [extracellular] => H+ [Golgi apparatus] + Tn-antigen [Golgi apparatus] + UDP [Golgi apparatus]
   Genes: GALNT1

23. (No5)
   pmet_HMR_7436 [Golgi apparatus] + 8.0051e-05 prot_Q10471 [extracellular] => H+ [Golgi apparatus] + Tn-antigen [Golgi apparatus] + UDP [Golgi apparatus]
   Genes: GALNT2

24. (No6)
   pmet_HMR_7436 [Golgi apparatus] + 8.0051e-05 prot_Q96FL9 [extracellular] => H+ [Golgi apparatus] + Tn-antigen [Golgi apparatus] + UDP [Golgi apparatus]
   Genes: GALNT14

25. (No7)
   pmet_HMR_7436 [Golgi apparatus] + 8.0051e-05 prot_Q86SR1 [extracellular] => H+ [Golgi apparatus] + Tn-antigen [Golgi apparatus] + UDP [Golgi apparatus]
   Genes: GALNT10

26. (No8)
   pmet_HMR_7436 [Golgi apparatus] + 8.0051e-05 prot_Q49A17 [extracellular] => H+ [Golgi apparatus] + Tn-antigen [Golgi apparatus] + UDP [Golgi apparatus]
   Genes: GALNTL6

27. (No9)
   pmet_HMR_7436 [Golgi apparatus] + 8.0051e-05 prot_Q9HCQ5 [extracellular] => H+ [Golgi apparatus] + Tn-antigen [Golgi apparatus] + UDP [Golgi apparatus]
   Genes: GALNT9

28. (No10)
   pmet_HMR_7436 [Golgi apparatus] + 8.0051e-05 prot_Q6IS24 [extracellular] => H+ [Golgi apparatus] + Tn-antigen [Golgi apparatus] + UDP [Golgi apparatus]
   Genes: GALNT17

29. (No11)
   pmet_HMR_7436 [Golgi apparatus] + 8.0051e-05 prot_Q8N4A0 [extracellular] => H+ [Golgi apparatus] + Tn-antigen [Golgi apparatus] + UDP [Golgi apparatus]
   Genes: GALNT4

30. Galnac Transferase, Golgi Apparatus (arm)
   UDP-N-acetyl-D-galactosamine + Protein-Linked Serine Or Threonine Residue (O-Glycosylation Site) => pmet_GALNTg  (Golgi apparatus)
   Genes: GALNT7 or GALNT6 or GALNT1 or GALNT2 or GALNT14 or GALNT10 or GALNT9 or GALNT4

31. Galnac Transferase, Golgi Apparatus (No1)
   8.0051e-05 prot_Q86SF2 [extracellular] + pmet_GALNTg [Golgi apparatus] => H+ [Golgi apparatus] + Tn-antigen [Golgi apparatus] + UDP [Golgi apparatus]
   Genes: GALNT7

32. Galnac Transferase, Golgi Apparatus (No2)
   8.0051e-05 prot_Q8NCL4 [extracellular] + pmet_GALNTg [Golgi apparatus] => H+ [Golgi apparatus] + Tn-antigen [Golgi apparatus] + UDP [Golgi apparatus]
   Genes: GALNT6

33. Galnac Transferase, Golgi Apparatus (No3)
   8.0051e-05 prot_Q10472 [extracellular] + pmet_GALNTg [Golgi apparatus] => H+ [Golgi apparatus] + Tn-antigen [Golgi apparatus] + UDP [Golgi apparatus]
   Genes: GALNT1

34. Galnac Transferase, Golgi Apparatus (No4)
   8.0051e-05 prot_Q10471 [extracellular] + pmet_GALNTg [Golgi apparatus] => H+ [Golgi apparatus] + Tn-antigen [Golgi apparatus] + UDP [Golgi apparatus]
   Genes: GALNT2

35. Galnac Transferase, Golgi Apparatus (No5)
   8.0051e-05 prot_Q96FL9 [extracellular] + pmet_GALNTg [Golgi apparatus] => H+ [Golgi apparatus] + Tn-antigen [Golgi apparatus] + UDP [Golgi apparatus]
   Genes: GALNT14

36. Galnac Transferase, Golgi Apparatus (No6)
   8.0051e-05 prot_Q86SR1 [extracellular] + pmet_GALNTg [Golgi apparatus] => H+ [Golgi apparatus] + Tn-antigen [Golgi apparatus] + UDP [Golgi apparatus]
   Genes: GALNT10

37. Galnac Transferase, Golgi Apparatus (No7)
   8.0051e-05 prot_Q9HCQ5 [extracellular] + pmet_GALNTg [Golgi apparatus] => H+ [Golgi apparatus] + Tn-antigen [Golgi apparatus] + UDP [Golgi apparatus]
   Genes: GALNT9

38. Galnac Transferase, Golgi Apparatus (No8)
   8.0051e-05 prot_Q8N4A0 [extracellular] + pmet_GALNTg [Golgi apparatus] => H+ [Golgi apparatus] + Tn-antigen [Golgi apparatus] + UDP [Golgi apparatus]
   Genes: GALNT4

Genes: ST3GAL1, ST3GAL4, ST3GAL2, B3GNT6, GCNT3, GCNT4, GCNT1, B4GALT5, GALNT7, GALNT18, GALNT6, GALNT1, GALNT2, GALNT14, GALNT10, GALNTL6, GALNT9, GALNT17, GALNT4, C1GALT1, C1GALT1C1